Cardiolipin Biosynthesis CL(14:1(9Z)/14:1(9Z)/14:1(11Z)/26:0) (PW010536)

Organism: Saccharomyces cerevisiae S288C
Source: YMDB

Reactions of these enzymes among the pathway's metabolites:
1. PA(14:1(9Z)/14:1(9Z)) + Hydrogen Ion + Cytidine triphosphate => Pyrophosphate + CDP-DG(14:1(9Z)/14:1(9Z)); enzyme: Phosphatidate cytidylyltransferase (CDS1), Phosphatidate cytidylyltransferase, mitochondrial (TAM41)
2. CDP-DG(14:1(9Z)/14:1(9Z)) + Glycerol 3-phosphate => PGP(16:0/16:0) + Hydrogen Ion + Cytidine monophosphate; enzyme: CDP-diacylglycerol--glycerol-3-phosphate 3-phosphatidyltransferase (PGS1)
3. PGP(16:0/16:0) + water => phosphate + PG(16:0/16:0); enzyme: Phosphatidylglycerophosphatase GEP4, mitochondrial (GEP4)
4. PG(16:0/16:0) + CDP-DG(14:1(11Z)/26:0) => Cytidine monophosphate + Hydrogen Ion + CL(14:1(9Z)/14:1(9Z)/14:1(11Z)/26:0); enzyme: Cardiolipin synthase (CRD1)
5. CL(14:1(9Z)/14:1(9Z)/14:1(11Z)/26:0) => 1-MLCL(0:0/16:0/16:0/16:0); enzyme: Cld1p (N1P9W4)
6. 2-MLCL(16:0/16:0/16:0/0:0) => CL(14:1(9Z)/14:1(9Z)/14:1(11Z)/26:0); enzyme: Taz1p (N1NWI7)

Proteins:
Probable 1-acyl-sn-glycerol-3-phosphate acyltransferase (SLC1, YDL052C, P33333); Glycerol-3-phosphate O-acyltransferase 1 (GPT1, YBL011W, P32784); Glycerol-3-phosphate O-acyltransferase 2 (GPT2, YKR067W, P36148); Lysophospholipid acyltransferase (ALE1, YOR175C, Q08548); CDP-diacylglycerol--glycerol-3-phosphate 3-phosphatidyltransferase (PGS1, YCL004W, P25578); Phosphatidate cytidylyltransferase (CDS1, YBR029C, P38221); Cardiolipin synthase (CRD1, YDL142C, Q07560); Lipase 5 (TGL5, YOR081C, Q12043); Lipase 4 (TGL4, YKR089C, P36165); Phosphatidylglycerophosphatase GEP4, mitochondrial (GEP4, YHR100C, P38812); Taz1p (N1NWI7); Cld1p (N1P9W4); Mitochondrial distribution and morphology protein 35 (MDM35, YKL053C-A, O60200); Mitochondrial distribution and morphology protein 10 (MDM10, YAL010C, P18409); Maintenance of mitochondrial morphology protein 1 (MMM1, YLL006W, P41800); Mitochondrial distribution and morphology protein 34 (MDM34, YGL219C, P53083); Phosphatidate cytidylyltransferase, mitochondrial (TAM41, YGR046W, P53230); Protein UPS1, mitochondrial (UPS1, YLR193C, Q05776); Lysophosphatidic acid:oleoyl-CoA acyltransferase 1 (LOA1, YPR139C, Q06508); Mitochondrial distribution and morphology protein 12 (MDM12, YOL009C, Q92328)

Metabolites:
Coenzyme A; Glycerol 3-phosphate; Pyrophosphate; LPA(16:0/0:0); Cytidine triphosphate; Palmityl-CoA; Dihydroxyacetone phosphate; Cytidine monophosphate; NADPH; NADP; hexadec-2-enoyl-CoA; palmitoyl-CoA; hydron; water; phosphate; PA(16:0/16:1(9Z)); CL(14:1(9Z)/14:1(9Z)/14:1(11Z)/26:0); 1-MLCL(0:0/16:0/16:0/16:0); 2-MLCL(16:0/16:0/16:0/0:0); CDP-DG(14:1(11Z)/26:0); CDP-DG(14:1(9Z)/14:1(9Z)); PA(14:1(9Z)/14:1(9Z)); PGP(16:0/16:0); PG(16:0/16:0); Glycerone phosphate